Valine, leucine and isoleucine biosynthesis in an organism or community that the file does not name
Subsystem of P. vulgatus ATCC 8482 (complicatedZ/CGP), a genome-scale metabolic model of an organism or community that the file does not name. It holds 10 reactions and 9 genes.
The model file names no subsystems; reactions are grouped by the subsystem or pathway that their identifiers have in BiGG, VMH, KEGG or MetaCyc, so a group may be only a fragment of its pathway.

1. acetyl-CoA:3-methyl-2-oxobutanoate C-acetyltransferase (thioester-hydrolysing, carboxymethyl-forming), EC 2.3.3.13, 4.1.3.12
   H2O + Acetyl-CoA + 3-Methyl-2-oxobutanoate => CoA + H+ + 2-Isopropylmalate  (cytosol)
   Genes: AOEDCJNG_02074

2. 2-Isopropylmalate hydro-lyase, EC 4.2.1.33
   2-Isopropylmalate <=> H2O + 2-Isopropylmaleate  (cytosol)
   Genes: (AOEDCJNG_02076 and AOEDCJNG_02075) or AOEDCJNG_02076 or AOEDCJNG_02075

3. 3-Isopropylmalate hydro-lyase, EC 4.2.1.33
   3-Isopropylmalate <=> H2O + 2-Isopropylmaleate  (cytosol)
   Genes: (AOEDCJNG_02076 and AOEDCJNG_02075) or AOEDCJNG_02076 or AOEDCJNG_02075

4. 3-Isopropylmalate:NAD+ oxidoreductase, EC 1.1.1.85
   NAD + 3-Isopropylmalate <=> NADH + H+ + 2-isopropyl-3-oxosuccinate  (cytosol)
   Genes: AOEDCJNG_02078

5. 2-Oxo-4-methyl-3-carboxypentanoate decarboxylation
   H+ + 2-isopropyl-3-oxosuccinate => CO2 + 4MOP  (cytosol)

6. (2R,3S)-3-methylmalate:NAD+ oxidoreductase, EC 1.1.1.85
   NADH + CO2 + 2-Oxobutyrate <=> NAD + D-erythro-3-Methylmalate  (cytosol)
   Genes: AOEDCJNG_02078

7. rxn05109, EC 2.3.1.182
   H2O + Pyruvate + Acetyl-CoA => CoA + H+ + D-Citramalate  (cytosol)
   Genes: AOEDCJNG_02077

8. (R)-2,3-Dihydroxy-3-methylpentanoate hydro-lyase, EC 4.2.1.9
   2,3-Dihydroxy-3-methylvalerate => H2O + 3MOP  (cytosol)
   Genes: AOEDCJNG_02640

9. (R)-2,3-Dihydroxy-3-methylbutanoate:NADP+ oxidoreductase (isomerizing), EC 1.1.1.86
   NADP + 2,3-Dihydroxy-isovalerate <=> NADPH + H+ + 2-Oxo-3-hydroxyisovalerate  (cytosol)
   Genes: AOEDCJNG_02644

10. pyruvate:2-oxobutanoate acetaldehydetransferase (decarboxylating), EC 2.2.1.6
   Pyruvate + H+ + 2-Oxobutyrate => CO2 + 2-Aceto-2-hydroxybutanoate  (cytosol)
   Genes: AOEDCJNG_02641 or AOEDCJNG_02642

Genes: AOEDCJNG_02074, AOEDCJNG_02076, AOEDCJNG_02075, AOEDCJNG_02078, AOEDCJNG_02077, AOEDCJNG_02640, AOEDCJNG_02644, AOEDCJNG_02641, AOEDCJNG_02642